ecModel_batch (SysBioChalmers/EnzymeConstrained_humanModels): Metabolism of xenobiotics by cytochrome P450 (part 2 of 2)
Organism: Homo sapiens
288 reactions and 30 genes.

- 2.0276e-07 prot_O14880 [extracellular] + pmet_HMR_7100 [cytosol] => 2 H+ [cytosol] + hydrobromic acid [cytosol] + S-(formylmethyl)glutathione [cytosol]. (No5), encoded by MGST3.
- 2.0276e-07 prot_P78417 [extracellular] + pmet_HMR_7100 [cytosol] => 2 H+ [cytosol] + hydrobromic acid [cytosol] + S-(formylmethyl)glutathione [cytosol]. (No6), encoded by GSTO1.
- 2.0276e-07 prot_Q03013 [extracellular] + pmet_HMR_7100 [cytosol] => 2 H+ [cytosol] + hydrobromic acid [cytosol] + S-(formylmethyl)glutathione [cytosol]. (No7), encoded by GSTM4.
- 2.0276e-07 prot_O15217 [extracellular] + pmet_HMR_7100 [cytosol] => 2 H+ [cytosol] + hydrobromic acid [cytosol] + S-(formylmethyl)glutathione [cytosol]. (No8), encoded by GSTA4.
- 2.0276e-07 prot_Q9Y2Q3 [extracellular] + pmet_HMR_7100 [cytosol] => 2 H+ [cytosol] + hydrobromic acid [cytosol] + S-(formylmethyl)glutathione [cytosol]. (No9), encoded by GSTK1.
- 1,2-dibromoethane + GSH => pmet_HMR_7103 in the cytosol. (arm), encoded by MGST1 or GSTP1 or MGST2 or GSTM3 or MGST3 or GSTO1 or GSTM4 or GSTA4 or GSTK1.
- 2.0276e-07 prot_P10620 [extracellular] + pmet_HMR_7103 [cytosol] => glutathione episulfonium ion [cytosol] + 2 H+ [cytosol] + 2 hydrobromic acid [cytosol]. (No1), encoded by MGST1.
- 2.0276e-07 prot_P09211 [extracellular] + pmet_HMR_7103 [cytosol] => glutathione episulfonium ion [cytosol] + 2 H+ [cytosol] + 2 hydrobromic acid [cytosol]. (No2), encoded by GSTP1.
- 2.0276e-07 prot_Q99735 [extracellular] + pmet_HMR_7103 [cytosol] => glutathione episulfonium ion [cytosol] + 2 H+ [cytosol] + 2 hydrobromic acid [cytosol]. (No3), encoded by MGST2.
- 2.0276e-07 prot_P21266 [extracellular] + pmet_HMR_7103 [cytosol] => glutathione episulfonium ion [cytosol] + 2 H+ [cytosol] + 2 hydrobromic acid [cytosol]. (No4), encoded by GSTM3.
- 2.0276e-07 prot_O14880 [extracellular] + pmet_HMR_7103 [cytosol] => glutathione episulfonium ion [cytosol] + 2 H+ [cytosol] + 2 hydrobromic acid [cytosol]. (No5), encoded by MGST3.
- 2.0276e-07 prot_P78417 [extracellular] + pmet_HMR_7103 [cytosol] => glutathione episulfonium ion [cytosol] + 2 H+ [cytosol] + 2 hydrobromic acid [cytosol]. (No6), encoded by GSTO1.
- 2.0276e-07 prot_Q03013 [extracellular] + pmet_HMR_7103 [cytosol] => glutathione episulfonium ion [cytosol] + 2 H+ [cytosol] + 2 hydrobromic acid [cytosol]. (No7), encoded by GSTM4.
- 2.0276e-07 prot_O15217 [extracellular] + pmet_HMR_7103 [cytosol] => glutathione episulfonium ion [cytosol] + 2 H+ [cytosol] + 2 hydrobromic acid [cytosol]. (No8), encoded by GSTA4.
- 2.0276e-07 prot_Q9Y2Q3 [extracellular] + pmet_HMR_7103 [cytosol] => glutathione episulfonium ion [cytosol] + 2 H+ [cytosol] + 2 hydrobromic acid [cytosol]. (No9), encoded by GSTK1.
- 2.8935e-08 prot_P09211 [extracellular] + pmet_HMR_6995 [cytosol] => benzo[a]pyrene-4,5-oxide [cytosol] + GSH [cytosol] + H+ [cytosol]. (No2), encoded by GSTP1.
- 2.8935e-08 prot_Q99735 [extracellular] + pmet_HMR_6995 [cytosol] => benzo[a]pyrene-4,5-oxide [cytosol] + GSH [cytosol] + H+ [cytosol]. (No3), encoded by MGST2.
- 2.8935e-08 prot_P21266 [extracellular] + pmet_HMR_6995 [cytosol] => benzo[a]pyrene-4,5-oxide [cytosol] + GSH [cytosol] + H+ [cytosol]. (No4), encoded by GSTM3.
- 2.8935e-08 prot_O14880 [extracellular] + pmet_HMR_6995 [cytosol] => benzo[a]pyrene-4,5-oxide [cytosol] + GSH [cytosol] + H+ [cytosol]. (No5), encoded by MGST3.
- 2.8935e-08 prot_P78417 [extracellular] + pmet_HMR_6995 [cytosol] => benzo[a]pyrene-4,5-oxide [cytosol] + GSH [cytosol] + H+ [cytosol]. (No6), encoded by GSTO1.
- 2.8935e-08 prot_Q03013 [extracellular] + pmet_HMR_6995 [cytosol] => benzo[a]pyrene-4,5-oxide [cytosol] + GSH [cytosol] + H+ [cytosol]. (No7), encoded by GSTM4.
- 2.8935e-08 prot_O15217 [extracellular] + pmet_HMR_6995 [cytosol] => benzo[a]pyrene-4,5-oxide [cytosol] + GSH [cytosol] + H+ [cytosol]. (No8), encoded by GSTA4.
- 2.8935e-08 prot_Q9Y2Q3 [extracellular] + pmet_HMR_6995 [cytosol] => benzo[a]pyrene-4,5-oxide [cytosol] + GSH [cytosol] + H+ [cytosol]. (No9), encoded by GSTK1.
- 2.0276e-07 prot_P09211 [extracellular] + pmet_HMR_6995_REV [cytosol] => 4,5-dihydro-4-hydroxy-5-S-glutathionyl-benzo[a]pyrene [cytosol]. (reversible) (No2), encoded by GSTP1.
- 2.0276e-07 prot_Q99735 [extracellular] + pmet_HMR_6995_REV [cytosol] => 4,5-dihydro-4-hydroxy-5-S-glutathionyl-benzo[a]pyrene [cytosol]. (reversible) (No3), encoded by MGST2.
- 2.0276e-07 prot_P21266 [extracellular] + pmet_HMR_6995_REV [cytosol] => 4,5-dihydro-4-hydroxy-5-S-glutathionyl-benzo[a]pyrene [cytosol]. (reversible) (No4), encoded by GSTM3.
- 2.0276e-07 prot_O14880 [extracellular] + pmet_HMR_6995_REV [cytosol] => 4,5-dihydro-4-hydroxy-5-S-glutathionyl-benzo[a]pyrene [cytosol]. (reversible) (No5), encoded by MGST3.
- 2.0276e-07 prot_P78417 [extracellular] + pmet_HMR_6995_REV [cytosol] => 4,5-dihydro-4-hydroxy-5-S-glutathionyl-benzo[a]pyrene [cytosol]. (reversible) (No6), encoded by GSTO1.
- 2.0276e-07 prot_Q03013 [extracellular] + pmet_HMR_6995_REV [cytosol] => 4,5-dihydro-4-hydroxy-5-S-glutathionyl-benzo[a]pyrene [cytosol]. (reversible) (No7), encoded by GSTM4.
- 2.0276e-07 prot_O15217 [extracellular] + pmet_HMR_6995_REV [cytosol] => 4,5-dihydro-4-hydroxy-5-S-glutathionyl-benzo[a]pyrene [cytosol]. (reversible) (No8), encoded by GSTA4.
- 2.0276e-07 prot_Q9Y2Q3 [extracellular] + pmet_HMR_6995_REV [cytosol] => 4,5-dihydro-4-hydroxy-5-S-glutathionyl-benzo[a]pyrene [cytosol]. (reversible) (No9), encoded by GSTK1.
- 2.1786e-05 prot_Q16678 [extracellular] + pmet_HMR_6994 [cytosol] => benzo[a]pyrene-4,5-oxide [cytosol] + H2O [cytosol] + NADP+ [cytosol]. (No2), encoded by CYP1B1.
- H+ + NADPH + naphthalene + O2 => pmet_HMR_7001 in the cytosol. (arm), encoded by CYP3A5 or CYP1B1.
- 2.1786e-05 prot_P20815 [extracellular] + pmet_HMR_7001 [cytosol] => (1R,2S)-naphthalene 1,2-oxide [cytosol] + H2O [cytosol] + NADP+ [cytosol]. (No1), encoded by CYP3A5.
- (1R,2S)-naphthalene 1,2-oxide [cytosol] + H2O [cytosol] + 0.00020745 prot_P07099 [extracellular] => 1,2-dihydronaphthalene-1,2-diol [cytosol]. (No1), encoded by EPHX1.
- 1,2-dihydronaphthalene-1,2-diol [cytosol] + NADP+ [cytosol] + 1.1067e-06 prot_P42330 [extracellular] => H+ [cytosol] + NADPH [cytosol] + naphthalene-1,2-diol [cytosol]. (No1), encoded by AKR1C3.
- 2.1786e-05 prot_Q16678 [extracellular] + pmet_HMR_7001 [cytosol] => (1R,2S)-naphthalene 1,2-oxide [cytosol] + H2O [cytosol] + NADP+ [cytosol]. (No2), encoded by CYP1B1.
- H+ + NADPH + naphthalene + O2 => pmet_HMR_7002 in the cytosol. (arm), encoded by CYP3A5 or CYP1B1.
- 2.1786e-05 prot_P20815 [extracellular] + pmet_HMR_7002 [cytosol] => (1S,2R)-naphthalene 1,2-oxide [cytosol] + H2O [cytosol] + NADP+ [cytosol]. (No1), encoded by CYP3A5.
- (1S,2R)-naphthalene 1,2-oxide [cytosol] + H2O [cytosol] + 0.00020745 prot_P07099 [extracellular] => 1,2-dihydronaphthalene-1,2-diol [cytosol]. (No1), encoded by EPHX1.
- 2.1786e-05 prot_Q16678 [extracellular] + pmet_HMR_7002 [cytosol] => (1S,2R)-naphthalene 1,2-oxide [cytosol] + H2O [cytosol] + NADP+ [cytosol]. (No2), encoded by CYP1B1.
- aflatoxin B1 + H+ + NADPH + O2 => pmet_HMR_7017 in the cytosol. (arm), encoded by CYP3A5 or CYP1B1.
- 2.1786e-05 prot_P20815 [extracellular] + pmet_HMR_7017 [cytosol] => aflatoxin Q1 [cytosol] + H2O [cytosol] + NADP+ [cytosol]. (No1), encoded by CYP3A5.
- 2.1786e-05 prot_Q16678 [extracellular] + pmet_HMR_7017 [cytosol] => aflatoxin Q1 [cytosol] + H2O [cytosol] + NADP+ [cytosol]. (No2), encoded by CYP1B1.
- aflatoxin B1 + H+ + NADPH + O2 => pmet_HMR_7021 in the cytosol. (arm), encoded by CYP3A5 or CYP1B1.
- 2.1786e-05 prot_P20815 [extracellular] + pmet_HMR_7021 [cytosol] => aflatoxin B1-exo-8,9-epoxide [cytosol] + H2O [cytosol] + NADP+ [cytosol]. (No1), encoded by CYP3A5.
- aflatoxin B1-exo-8,9-epoxide [cytosol] + H2O [cytosol] + 0.00020745 prot_P07099 [extracellular] => aflatoxin B1 diol [cytosol]. (No1), encoded by EPHX1.
- aflatoxin B1 diol => aflatoxin B1 dialdehyde + H+ in the cytosol. HMR_7024, no gene assigned.
- aflatoxin B1 dialdehyde [cytosol] + 2 H+ [cytosol] + 3.858e-09 prot_O43488 [extracellular] => 1,2,3,4-tetrahydro-alpha,7-dihydroxy-beta-(hydroxymethyl)-9-methoxy-3,4-dioxocyclopenta[c][1]benzopyran-6-propanal [cytosol]. (No1), encoded by AKR7A2.
- 1,2,3,4-tetrahydro-alpha,7-dihydroxy-beta-(hydroxymethyl)-9-methoxy-3,4-dioxocyclopenta[c][1]benzopyran-6-propanal [cytosol] + 3 H+ [cytosol] + 3.858e-09 prot_O43488 [extracellular] => 6-[2,3-dihydroxy-1-(hydroxymethyl)propyl]-1,2-dihydro-7-hydroxy-9-methoxy-cyclopenta[c][1]benzopyran-3,4-dione [cytosol]. (No1), encoded by AKR7A2.
- aflatoxin B1 dialdehyde [cytosol] + 2 H+ [cytosol] + 3.858e-09 prot_O43488 [extracellular] => alpha-(1,2-dihydroxyethyl)-1,2,3,4-tetrahydro-7-hydroxy-9-methoxy-3,4-dioxocyclopenta[c][1]benzopyran-6-acetaldehyde [cytosol]. (No1), encoded by AKR7A2.
- alpha-(1,2-dihydroxyethyl)-1,2,3,4-tetrahydro-7-hydroxy-9-methoxy-3,4-dioxocyclopenta[c][1]benzopyran-6-acetaldehyde [cytosol] + 3 H+ [cytosol] + 3.858e-09 prot_O43488 [extracellular] => 6-[2,3-dihydroxy-1-(hydroxymethyl)propyl]-1,2-dihydro-7-hydroxy-9-methoxy-cyclopenta[c][1]benzopyran-3,4-dione [cytosol]. (No1), encoded by AKR7A2.
- 2.1786e-05 prot_Q16678 [extracellular] + pmet_HMR_7021 [cytosol] => aflatoxin B1-exo-8,9-epoxide [cytosol] + H2O [cytosol] + NADP+ [cytosol]. (No2), encoded by CYP1B1.
- H+ + NADPH + O2 + trichloroethene => pmet_HMR_7030 in the cytosol. (arm), encoded by CYP3A5 or CYP1B1.
- 2.1786e-05 prot_P20815 [extracellular] + pmet_HMR_7030 [cytosol] => H2O [cytosol] + NADP+ [cytosol] + TAG epoxide [cytosol]. (No1), encoded by CYP3A5.
- 2.1786e-05 prot_Q16678 [extracellular] + pmet_HMR_7030 [cytosol] => H2O [cytosol] + NADP+ [cytosol] + TAG epoxide [cytosol]. (No2), encoded by CYP1B1.
- H+ + NADPH + O2 + trichloroethene => pmet_HMR_7033 in the cytosol. (arm), encoded by CYP3A5 or CYP1B1.
- 2.1786e-05 prot_P20815 [extracellular] + pmet_HMR_7033 [cytosol] => chloral [cytosol] + H2O [cytosol] + NADP+ [cytosol]. (No1), encoded by CYP3A5.
- chloral + H2O => chloral hydrate in the cytosol. HMR_7034, no gene assigned.
- chloral hydrate + NAD+ => pmet_HMR_7035 in the cytosol. (arm), encoded by ALDH3B1 or ALDH1A3.
- 6.132e-06 prot_P43353 [extracellular] + pmet_HMR_7035 [cytosol] => 2 H+ [cytosol] + NADH [cytosol] + trichloroacetate [cytosol]. (No1), encoded by ALDH3B1.
- 6.132e-06 prot_P47895 [extracellular] + pmet_HMR_7035 [cytosol] => 2 H+ [cytosol] + NADH [cytosol] + trichloroacetate [cytosol]. (No2), encoded by ALDH1A3.
- chloral hydrate [cytosol] + H+ [cytosol] + NADH [cytosol] + 5.4466e-07 prot_P11766 [extracellular] => H2O [cytosol] + NAD+ [cytosol] + trichloroethanol [cytosol]. (No1), encoded by ADH5.
- H+ + 2 NADPH + 2 O2 + trichloroethanol => pmet_HMR_7036 in the cytosol. (arm), encoded by CYP3A5 or CYP1B1.
- 4.3573e-05 prot_P20815 [extracellular] + pmet_HMR_7036 [cytosol] => 3 H2O [cytosol] + 2 NADP+ [cytosol] + trichloroacetate [cytosol]. (No1), encoded by CYP3A5.
- 4.3573e-05 prot_Q16678 [extracellular] + pmet_HMR_7036 [cytosol] => 3 H2O [cytosol] + 2 NADP+ [cytosol] + trichloroacetate [cytosol]. (No2), encoded by CYP1B1.
- trichloroethanol + UDP-glucuronate => pmet_HMR_7039 in the cytosol. (arm), encoded by UGT1A6 or UGT1A1 or ENSG00000242366 or UGT1A4.
- 1.9399e-07 prot_P19224 [extracellular] + pmet_HMR_7039 [cytosol] => H+ [cytosol] + trichloroethanol glucuronide [cytosol] + UDP [cytosol]. (No1), encoded by UGT1A6.
- 1.9399e-07 prot_P22309 [extracellular] + pmet_HMR_7039 [cytosol] => H+ [cytosol] + trichloroethanol glucuronide [cytosol] + UDP [cytosol]. (No2), encoded by UGT1A1.
- 1.9399e-07 prot_Q9HAW9 [extracellular] + pmet_HMR_7039 [cytosol] => H+ [cytosol] + trichloroethanol glucuronide [cytosol] + UDP [cytosol]. (No3), encoded by ENSG00000242366.
- 1.9399e-07 prot_P22310 [extracellular] + pmet_HMR_7039 [cytosol] => H+ [cytosol] + trichloroethanol glucuronide [cytosol] + UDP [cytosol]. (No4), encoded by UGT1A4.
- 2.1786e-05 prot_Q16678 [extracellular] + pmet_HMR_7033 [cytosol] => chloral [cytosol] + H2O [cytosol] + NADP+ [cytosol]. (No2), encoded by CYP1B1.
- 7,12-dimethylbenz[a]anthracene [cytosol] + H+ [cytosol] + NADPH [cytosol] + O2 [cytosol] + 2.1786e-05 prot_Q16678 [extracellular] => 1a,11b-dihydro-4,9-dimethylbenz[a]anthra[3,4-b]oxirene [cytosol] + H2O [cytosol] + NADP+ [cytosol]. (No1), encoded by CYP1B1.
- 1a,11b-dihydro-4,9-dimethylbenz[a]anthra[3,4-b]oxirene [cytosol] + H2O [cytosol] + 0.00020745 prot_P07099 [extracellular] => trans-3,4-dihydro-3,4-dihydroxy-7,12-dimethylbenz[a]anthracene [cytosol]. (No1), encoded by EPHX1.
- H+ + NADPH + O2 + trans-3,4-dihydro-3,4-dihydroxy-7,12-dimethylbenz[a]anthracene => pmet_HMR_7056 in the cytosol. (arm), encoded by CYP3A5 or CYP1B1.
- 2.1786e-05 prot_P20815 [extracellular] + pmet_HMR_7056 [cytosol] => (1aalpha,2beta,3alpha,11calpha)-1a,2,3,11c-tetrahydro-6,11-dimethylbenzo[6,7]phenanthro[3,4-b]oxirene-2,3-diol [cytosol] + H2O [cytosol] + NADP+ [cytosol]. (No1), encoded by CYP3A5.
- 2.1786e-05 prot_Q16678 [extracellular] + pmet_HMR_7056 [cytosol] => (1aalpha,2beta,3alpha,11calpha)-1a,2,3,11c-tetrahydro-6,11-dimethylbenzo[6,7]phenanthro[3,4-b]oxirene-2,3-diol [cytosol] + H2O [cytosol] + NADP+ [cytosol]. (No2), encoded by CYP1B1.
- 7,12-dimethylbenz[a]anthracene + H+ + NADPH + O2 => pmet_HMR_7053 in the cytosol. (arm), encoded by CYP3A5 or CYP1B1.
- 2.1786e-05 prot_P20815 [extracellular] + pmet_HMR_7053 [cytosol] => 7-hydroxymethyl-12-methylbenz[a]anthracene [cytosol] + H2O [cytosol] + NADP+ [cytosol]. (No1), encoded by CYP3A5.
- 2.1786e-05 prot_Q16678 [extracellular] + pmet_HMR_7053 [cytosol] => 7-hydroxymethyl-12-methylbenz[a]anthracene [cytosol] + H2O [cytosol] + NADP+ [cytosol]. (No2), encoded by CYP1B1.
- 7,12-dimethylbenz[a]anthracene + H+ + NADPH + O2 => pmet_HMR_7054 in the cytosol. (arm), encoded by CYP3A5 or CYP1B1.
- 2.1786e-05 prot_P20815 [extracellular] + pmet_HMR_7054 [cytosol] => 7,12-dimethylbenz[a]anthracene 5,6-oxide [cytosol] + H2O [cytosol] + NADP+ [cytosol]. (No1), encoded by CYP3A5.
- 7,12-dimethylbenz[a]anthracene 5,6-oxide [cytosol] + H2O [cytosol] + 0.00020745 prot_P07099 [extracellular] => trans-5,6-dihydro-5,6-dihydroxy-7,12-dimethylbenz[a]anthracene [cytosol]. (No1), encoded by EPHX1.
- 2.1786e-05 prot_Q16678 [extracellular] + pmet_HMR_7054 [cytosol] => 7,12-dimethylbenz[a]anthracene 5,6-oxide [cytosol] + H2O [cytosol] + NADP+ [cytosol]. (No2), encoded by CYP1B1.
- 4-(n-nitrosomethylamino)-1-(3-pyridyl)-1-butanone + H+ + NADPH => pmet_HMR_7059 in the cytosol. (arm), encoded by CBR1 or CBR3 or AKR1C3.
- 1.5518e-06 prot_P16152 [extracellular] + pmet_HMR_7059 [cytosol] => 4-(methylnitrosamino)-1-(3-pyridyl)-1-butanol [cytosol] + NADP+ [cytosol]. (No1), encoded by CBR1.
- 4-(methylnitrosamino)-1-(3-pyridyl)-1-butanol + UDP-glucuronate => pmet_HMR_7065 in the cytosol. (arm), encoded by UGT1A6 or UGT1A1 or ENSG00000242366 or UGT1A4.
- 1.9399e-07 prot_P19224 [extracellular] + pmet_HMR_7065 [cytosol] => 4-(methylnitrosamino)-1-(3-pyridyl)-1-butanol glucuronide [cytosol] + UDP [cytosol]. (No1), encoded by UGT1A6.
- 1.9399e-07 prot_P22309 [extracellular] + pmet_HMR_7065 [cytosol] => 4-(methylnitrosamino)-1-(3-pyridyl)-1-butanol glucuronide [cytosol] + UDP [cytosol]. (No2), encoded by UGT1A1.
- 1.9399e-07 prot_Q9HAW9 [extracellular] + pmet_HMR_7065 [cytosol] => 4-(methylnitrosamino)-1-(3-pyridyl)-1-butanol glucuronide [cytosol] + UDP [cytosol]. (No3), encoded by ENSG00000242366.
- 1.9399e-07 prot_P22310 [extracellular] + pmet_HMR_7065 [cytosol] => 4-(methylnitrosamino)-1-(3-pyridyl)-1-butanol glucuronide [cytosol] + UDP [cytosol]. (No4), encoded by UGT1A4.
- 4-(methylnitrosamino)-1-(3-pyridyl)-1-butanol + UDP-glucuronate => pmet_HMR_7066 in the cytosol. (arm), encoded by UGT1A6 or UGT1A1 or ENSG00000242366 or UGT1A4.
- 1.9399e-07 prot_P19224 [extracellular] + pmet_HMR_7066 [cytosol] => NNAL-N-glucuronide [cytosol] + UDP [cytosol]. (No1), encoded by UGT1A6.
- 1.9399e-07 prot_P22309 [extracellular] + pmet_HMR_7066 [cytosol] => NNAL-N-glucuronide [cytosol] + UDP [cytosol]. (No2), encoded by UGT1A1.
- 1.9399e-07 prot_Q9HAW9 [extracellular] + pmet_HMR_7066 [cytosol] => NNAL-N-glucuronide [cytosol] + UDP [cytosol]. (No3), encoded by ENSG00000242366.
- 1.9399e-07 prot_P22310 [extracellular] + pmet_HMR_7066 [cytosol] => NNAL-N-glucuronide [cytosol] + UDP [cytosol]. (No4), encoded by UGT1A4.
- 1.5518e-06 prot_O75828 [extracellular] + pmet_HMR_7059 [cytosol] => 4-(methylnitrosamino)-1-(3-pyridyl)-1-butanol [cytosol] + NADP+ [cytosol]. (No2), encoded by CBR3.
- 0.0036075 prot_P42330 [extracellular] + pmet_HMR_7059 [cytosol] => 4-(methylnitrosamino)-1-(3-pyridyl)-1-butanol [cytosol] + NADP+ [cytosol]. (No3), encoded by AKR1C3.
- 4-(n-nitrosomethylamino)-1-(3-pyridyl)-1-butanone + H+ + NADPH + O2 => pmet_HMR_7060 in the cytosol. (arm), encoded by CYP3A5 or CYP1B1.
- 2.1786e-05 prot_P20815 [extracellular] + pmet_HMR_7060 [cytosol] => 4-[(hydroxymethyl)nitrosoamino]-1-(3-pyridinyl)-1-butanone [cytosol] + H2O [cytosol] + NADP+ [cytosol]. (No1), encoded by CYP3A5.
- 2.1786e-05 prot_Q16678 [extracellular] + pmet_HMR_7060 [cytosol] => 4-[(hydroxymethyl)nitrosoamino]-1-(3-pyridinyl)-1-butanone [cytosol] + H2O [cytosol] + NADP+ [cytosol]. (No2), encoded by CYP1B1.
- 4-(n-nitrosomethylamino)-1-(3-pyridyl)-1-butanone [cytosol] + H+ [cytosol] + NADPH [cytosol] + O2 [cytosol] + 1.177e-05 prot_P05181 [extracellular] => 4-hydroxy-4-(methylnitrosoamino)-1-(3-pyridinyl)-1-butanone [cytosol] + H2O [cytosol] + NADP+ [cytosol]. (No1), encoded by CYP2E1.
- 1-nitronaphthalene + 2 H+ + NADPH + O2 => pmet_HMR_7078 in the cytosol. (arm), encoded by CYP3A5 or CYP1B1.
- 2.1786e-05 prot_P20815 [extracellular] + pmet_HMR_7078 [cytosol] => 1-nitronaphthalene-5,6-oxide [cytosol] + H2O [cytosol] + NADP+ [cytosol]. (No1), encoded by CYP3A5.
- 1-nitronaphthalene-5,6-oxide [cytosol] + H2O [cytosol] + 0.00020745 prot_P07099 [extracellular] => 1-nitro-5,6-dihydroxy-dihydronaphthalene [cytosol]. (No1), encoded by EPHX1.
- 2.1786e-05 prot_Q16678 [extracellular] + pmet_HMR_7078 [cytosol] => 1-nitronaphthalene-5,6-oxide [cytosol] + H2O [cytosol] + NADP+ [cytosol]. (No2), encoded by CYP1B1.
- 1-nitronaphthalene + 2 H+ + NADPH + O2 => pmet_HMR_7082 in the cytosol. (arm), encoded by CYP3A5 or CYP1B1.
- 2.1786e-05 prot_P20815 [extracellular] + pmet_HMR_7082 [cytosol] => 1-nitronaphthalene-7,8-oxide [cytosol] + H2O [cytosol] + NADP+ [cytosol]. (No1), encoded by CYP3A5.
- 2.1786e-05 prot_Q16678 [extracellular] + pmet_HMR_7082 [cytosol] => 1-nitronaphthalene-7,8-oxide [cytosol] + H2O [cytosol] + NADP+ [cytosol]. (No2), encoded by CYP1B1.
- 1,1-dichloroethylene + H+ + NADPH + O2 => pmet_HMR_7088 in the cytosol. (arm), encoded by CYP3A5 or CYP1B1.
- 2.1786e-05 prot_P20815 [extracellular] + pmet_HMR_7088 [cytosol] => 2,2-dichloroacetaldehyde [cytosol] + H2O [cytosol] + NADP+ [cytosol]. (No1), encoded by CYP3A5.
- 2.1786e-05 prot_Q16678 [extracellular] + pmet_HMR_7088 [cytosol] => 2,2-dichloroacetaldehyde [cytosol] + H2O [cytosol] + NADP+ [cytosol]. (No2), encoded by CYP1B1.
- 1,2-dibromoethane [cytosol] + NADPH [cytosol] + O2 [cytosol] + 1.177e-05 prot_P05181 [extracellular] => 2-bromoacetaldehyde [cytosol] + H2O [cytosol] + hydrobromic acid [cytosol] + NADP+ [cytosol]. (No1), encoded by CYP2E1.
- PAPS + PNP => pmet_HMR_7688 in the cytosol. (arm), encoded by SULT1A1 or SULT1A3.
- 0.0022401 prot_P50225 [extracellular] + pmet_HMR_7688 [cytosol] => 4-nitrophenyl-sulfate [cytosol] + H+ [cytosol] + PAP [cytosol]. (No1), encoded by SULT1A1.
- 0.0022401 prot_P0DMM9 [extracellular] + pmet_HMR_7688 [cytosol] => 4-nitrophenyl-sulfate [cytosol] + H+ [cytosol] + PAP [cytosol]. (No2), encoded by SULT1A3.
- H+ [cytosol] + NADPH [cytosol] + O2 [cytosol] + PNP [cytosol] + 1.177e-05 prot_P05181 [extracellular] => 4-nitrocatechol [cytosol] + H2O [cytosol] + NADP+ [cytosol]. (No1), encoded by CYP2E1.
- 4-nitrophenyl-phosphate + H2O => pmet_HMR_9569 in the extracellular. (arm), encoded by ALDH3B1 or ACP2 or ACP1 or PXYLP1 or ACP6 or ALDH1A3.
- 5.2411e-06 prot_P43353 + pmet_HMR_9569 => Pi + PNP in the extracellular. (No1), encoded by ALDH3B1.
- 1.1574e-06 prot_P11117 + pmet_HMR_9569 => Pi + PNP in the extracellular. (No2), encoded by ACP2.
- 1.0767e-06 prot_P24666 + pmet_HMR_9569 => Pi + PNP in the extracellular. (No3), encoded by ACP1.
- 2.8607e-07 prot_Q8TE99 + pmet_HMR_9569 => Pi + PNP in the extracellular. (No4), encoded by PXYLP1.
- 1.1574e-06 prot_Q9NPH0 + pmet_HMR_9569 => Pi + PNP in the extracellular. (No5), encoded by ACP6.
- 5.2411e-06 prot_P47895 + pmet_HMR_9569 => Pi + PNP in the extracellular. (No6), encoded by ALDH1A3.
- bromobenzene-3,4-oxide => 4-bromophenol in the cytosol. HMR_7043, no gene assigned.
- 4-bromophenol [cytosol] + H+ [cytosol] + NADPH [cytosol] + O2 [cytosol] + 1.177e-05 prot_P05181 [extracellular] => 4-bromophenol-2,3-epoxide [cytosol] + H2O [cytosol] + NADP+ [cytosol]. (No1), encoded by CYP2E1.
- aflatoxin M1 + H+ + NADPH + O2 => pmet_HMR_7019 in the cytosol. (arm), encoded by CYP3A5 or CYP1B1.
- 2.1786e-05 prot_P20815 [extracellular] + pmet_HMR_7019 [cytosol] => aflatoxin M1-8,9-epoxide [cytosol] + H2O [cytosol] + NADP+ [cytosol]. (No1), encoded by CYP3A5.
- aflatoxin M1-8,9-epoxide + H2O + NADP+ => pmet_HMR_7019_REV in the cytosol. (reversible) (arm), encoded by CYP3A5 or CYP1B1.
- 2.2694e-06 prot_P20815 [extracellular] + pmet_HMR_7019_REV [cytosol] => aflatoxin M1 [cytosol] + H+ [cytosol] + NADPH [cytosol] + O2 [cytosol]. (reversible) (No1), encoded by CYP3A5.
- 2.2694e-06 prot_Q16678 [extracellular] + pmet_HMR_7019_REV [cytosol] => aflatoxin M1 [cytosol] + H+ [cytosol] + NADPH [cytosol] + O2 [cytosol]. (reversible) (No2), encoded by CYP1B1.
- 2.1786e-05 prot_Q16678 [extracellular] + pmet_HMR_7019 [cytosol] => aflatoxin M1-8,9-epoxide [cytosol] + H2O [cytosol] + NADP+ [cytosol]. (No2), encoded by CYP1B1.
- bromobenzene + H+ + NADPH + O2 => pmet_HMR_7040 in the cytosol. (arm), encoded by CYP3A5 or CYP1B1.
- 2.1786e-05 prot_P20815 [extracellular] + pmet_HMR_7040 [cytosol] => bromobenzene-3,4-oxide [cytosol] + H2O [cytosol] + NADP+ [cytosol]. (No1), encoded by CYP3A5.
- bromobenzene-3,4-oxide [cytosol] + H2O [cytosol] + 0.00020745 prot_P07099 [extracellular] => bromobenzene-3,4-dihydrodiol [cytosol]. (No1), encoded by EPHX1.
- 2.1786e-05 prot_Q16678 [extracellular] + pmet_HMR_7040 [cytosol] => bromobenzene-3,4-oxide [cytosol] + H2O [cytosol] + NADP+ [cytosol]. (No2), encoded by CYP1B1.
- bromobenzene + H+ + NADPH + O2 => pmet_HMR_7048 in the cytosol. (arm), encoded by CYP3A5 or CYP1B1.
- 2.1786e-05 prot_P20815 [extracellular] + pmet_HMR_7048 [cytosol] => bromobenzene-2,3-oxide [cytosol] + H2O [cytosol] + NADP+ [cytosol]. (No1), encoded by CYP3A5.
- bromobenzene-2,3-oxide + H2O + NADP+ => pmet_HMR_7048_REV in the cytosol. (reversible) (arm), encoded by CYP3A5 or CYP1B1.
- 2.2694e-06 prot_P20815 [extracellular] + pmet_HMR_7048_REV [cytosol] => bromobenzene [cytosol] + H+ [cytosol] + NADPH [cytosol] + O2 [cytosol]. (reversible) (No1), encoded by CYP3A5.
- 2.2694e-06 prot_Q16678 [extracellular] + pmet_HMR_7048_REV [cytosol] => bromobenzene [cytosol] + H+ [cytosol] + NADPH [cytosol] + O2 [cytosol]. (reversible) (No2), encoded by CYP1B1.
- 2.1786e-05 prot_Q16678 [extracellular] + pmet_HMR_7048 [cytosol] => bromobenzene-2,3-oxide [cytosol] + H2O [cytosol] + NADP+ [cytosol]. (No2), encoded by CYP1B1.